One subsystem of Path2Models BMID000000140843, a genome-scale metabolic model of Staphylococcus aureus (strain JH1): 3 reactions and 4 genes.
The model assigns no subsystems; reactions are grouped by the KEGG pathway of their KEGG reaction, so a group may be only a fragment of its pathway. Arrows are two-way because the pipeline did not curate directions.

reaction | equation | compartment | EC | gene rule | PMID
ATP:D-glucose 6-phosphotransferase | H(+) + beta-D-glucose 6-phosphate(2-) + ADP ⇌ ATP + D-glucopyranose | intracellular | 2.7.1.1, 2.7.1.2 | SaurJH1_1639 | -
1D-myo-Inositol 3-phosphate phosphohydrolase | H2O + 1D-myo-inositol 3-phosphate(2-) ⇌ myo-inositol + phosphate | intracellular | 3.1.3.25 | SaurJH1_1189 or SaurJH1_2378 | -
alpha-D-Glucose 1-phosphate 1,6-phosphomutase | beta-D-glucose 6-phosphate(2-) ⇌ alpha-D-glucose 1-phosphate(2-) | intracellular | 5.4.2.2, 5.4.2.5 | SaurJH1_2569 | -

Subsystem: Streptomycin biosynthesis